Bacterial chemotaxis - Listeria ivanovii subsp. londoniensis WSLC 30167
KEGG pathway lia02030
Organism: Listeria ivanovii subsp. londoniensis WSLC 30167 (Prokaryotes > Bacteria > Bacilli > Listeria)
The steps and any description are KEGG's general ones. This genome's genes are matched to them by orthology.
Class: Cellular Processes > Cell motility

Chemotaxis is the process by which cells sense chemical gradients in their environment and then move towards more favorable conditions. In chemotaxis, events at the receptors control autophosphorylation of the CheA histidine kinase, and the phosphohistidine is the substrate for the response regulator CheY, which catalyzes the transfer of the phosphoryl group to a conserved aspartate. The resulting CheY-P can interact with the switch mechanism in the motor. This interaction causes a change in behavior, such as in direction or speed of rotation of flagella.

Interactions and regulation (reference wiring, genes placed by orthology):
- Key: -> activation, -| inhibition, => induced expression, =| repressed expression, --- binding, -+- dissociation, ..> indirect effect, -/- lost interaction, ... state change.
- JL58_03540 [cheA] -> JL58_03535 [cheY]; JL58_03525 [cheV] (phosphorylation)
- JL58_03535 [cheY] ..> the complex of JL58_03545 [fliN]/JL58_03570 [fliN]/JL58_03580 [fliN] + JL58_03575 [fliM] + JL58_03650 [fliG]
- the complex of JL58_03545 [fliN]/JL58_03570 [fliN]/JL58_03580 [fliN] + JL58_03575 [fliM] + JL58_03650 [fliG] ..> the complex of JL58_03505 [motA] + JL58_03510 [motB]
- JL58_03495 [cheR] -> JL58_03710 [mcp] (methylation, inhibition)
- JL58_03710 [mcp] -> JL58_03540 [cheA]
- JL58_03545 [fliN]/JL58_03570 [fliN]/JL58_03580 [fliN] -| JL58_03535 [cheY] (dephosphorylation)

Genes:
- JL58_03710: chemotaxis protein [K03406]
- JL58_03540: chemotaxis protein CheA [K03407; EC 2.7.13.3]
- JL58_03535: chemotaxis protein CheY [K03413]
- JL58_03525: chemotaxis protein CheV [K03415]
- JL58_03495: chemotaxis protein CheR [K00575; EC 2.1.1.80]
- JL58_03650: flagellar motor switch protein FliG [K02410]
- JL58_03575: flagellar motor switch protein FliM [K02416]
- JL58_03545: flagellar motor switch protein FliN [K02417]
- JL58_03570: flagellar motor switch protein [K02417]
- JL58_03580: flagellar motor switch protein FliN [K02417]
- JL58_03505: flagellar motor protein MotA [K02556]
- JL58_03510: chemotaxis protein MotB [K02557]
